Pathway: Metabolic pathways - Shewanella baltica OS195 (part 3 of 8)
KEGG pathway sbn01100
Organism: Shewanella baltica OS195 (Prokaryotes > Bacteria > other Gammaproteobacteria > Shewanella)
Derived from the reference map by orthology, which does not show that the pathway is active here.

Thiamine biosynthesis, prokaryotes, AIR (+ DXP/tyrosine) => TMP/TPP (module M00127, complete in this genome):
4. 1-Deoxy-D-xylulose 5-phosphate + Iminoglycine + Thiocarboxy-[sulfur-carrier protein] <=> 2-[(2R,5Z)-2-Carboxy-4-methylthiazol-5(2H)-ylidene]ethyl phosphate. 1-Deoxy-D-xylulose 5-phosphate + Iminoglycine + Thiocarboxy-[sulfur-carrier protein] <=> 2-[(2R,5Z)-2-Carboxy-4-methylthiazol-5(2H)-ylidene]ethyl phosphate + Sulfur-carrier protein + 2 H2O (R10247, EC 2.8.1.10). Catalysed by thiazole synthase: Sbal195_2435.
5. 2-[(2R,5Z)-2-Carboxy-4-methylthiazol-5(2H)-ylidene]ethyl phosphate <=> 2-(2-Carboxy-4-methylthiazol-5-yl)ethyl phosphate. Reaction R09977. No gene is listed for this step.
6. New starting compound: Aminoimidazole ribotide <=> 4-Amino-2-methyl-5-(phosphooxymethyl)pyrimidine. Aminoimidazole ribotide + S-Adenosyl-L-methionine <=> 4-Amino-2-methyl-5-(phosphooxymethyl)pyrimidine + 5'-Deoxyadenosine + L-Methionine + Formate + CO (R03472, EC 4.1.99.17). Catalysed by phosphomethylpyrimidine synthase: Sbal195_2439.
7. 4-Amino-2-methyl-5-(phosphooxymethyl)pyrimidine <=> 4-Amino-5-hydroxymethyl-2-methylpyrimidine diphosphate. ATP + 4-Amino-2-methyl-5-(phosphooxymethyl)pyrimidine <=> ADP + 4-Amino-5-hydroxymethyl-2-methylpyrimidine diphosphate (R04509, EC 2.7.4.7). Catalysed by hydroxymethylpyrimidine kinase / phosphomethylpyrimidine kinase / thiamine-phosphate diphosphorylase: Sbal195_2438.
8. 4-Amino-5-hydroxymethyl-2-methylpyrimidine diphosphate + 2-(2-Carboxy-4-methylthiazol-5-yl)ethyl phosphate <=> Thiamin monophosphate. 4-Amino-5-hydroxymethyl-2-methylpyrimidine diphosphate + 2-(2-Carboxy-4-methylthiazol-5-yl)ethyl phosphate <=> Thiamin monophosphate + Diphosphate + CO2 (R10712, EC 2.5.1.3). Catalysed by hydroxymethylpyrimidine kinase / phosphomethylpyrimidine kinase / thiamine-phosphate diphosphorylase: Sbal195_2438.
9. Thiamin monophosphate <=> Thiamin diphosphate. ATP + Thiamin monophosphate <=> ADP + Thiamin diphosphate (R00617, EC 2.7.4.16). Catalysed by thiamine-monophosphate kinase: Sbal195_3298.

Deoxyribonucleotide biosynthesis, ADP/GDP/CDP/UDP => dATP/dGTP/dCTP/dUTP (module M00053, complete in this genome):
1. ADP <=> dADP. dADP + Thioredoxin disulfide + H2O <=> Thioredoxin + ADP (R02017, EC 1.17.4.1). Catalysed by ribonucleoside-diphosphate reductase alpha chain: Sbal195_2407; ribonucleoside-diphosphate reductase beta chain: Sbal195_2408.
2. dADP <=> dATP. ATP + dADP <=> ADP + dATP (R01137, EC 2.7.4.6). Catalysed by nucleoside-diphosphate kinase: Sbal195_2493.
3. New starting compound: GDP <=> dGDP. dGDP + Thioredoxin disulfide + H2O <=> GDP + Thioredoxin (R02019, EC 1.17.4.1). Catalysed by ribonucleoside-diphosphate reductase alpha chain: Sbal195_2407; ribonucleoside-diphosphate reductase beta chain: Sbal195_2408.
4. dGDP <=> dGTP. ATP + dGDP <=> ADP + dGTP (R01857, EC 2.7.4.6). Catalysed by nucleoside-diphosphate kinase: Sbal195_2493.
5. New starting compound: CDP <=> dCDP. dCDP + Thioredoxin disulfide + H2O <=> Thioredoxin + CDP (R02024, EC 1.17.4.1). Catalysed by ribonucleoside-diphosphate reductase alpha chain: Sbal195_2407; ribonucleoside-diphosphate reductase beta chain: Sbal195_2408.
6. dCDP <=> dCTP. ATP + dCDP <=> ADP + dCTP (R02326, EC 2.7.4.6). Catalysed by nucleoside-diphosphate kinase: Sbal195_2493.
7. New starting compound: UDP <=> dUDP. dUDP + Thioredoxin disulfide + H2O <=> Thioredoxin + UDP (R02018, EC 1.17.4.1). Catalysed by ribonucleoside-diphosphate reductase alpha chain: Sbal195_2407; ribonucleoside-diphosphate reductase beta chain: Sbal195_2408.
8. dUDP <=> dUTP. ATP + dUDP <=> ADP + dUTP (R02331, EC 2.7.4.6). Catalysed by nucleoside-diphosphate kinase: Sbal195_2493.

Gluconeogenesis, oxaloacetate => fructose-6P (module M00003, complete in this genome):
1. Oxaloacetate <=> Phosphoenolpyruvate. ATP + Oxaloacetate <=> ADP + Phosphoenolpyruvate + CO2 (R00341, EC 4.1.1.49). Catalysed by phosphoenolpyruvate carboxykinase (ATP): Sbal195_0149.
2. Phosphoenolpyruvate <=> 2-Phospho-D-glycerate. 2-Phospho-D-glycerate <=> Phosphoenolpyruvate + H2O (R00658, EC 4.2.1.11). Catalysed by enolase 1/2/3: Sbal195_3279.
3. 2-Phospho-D-glycerate <=> 3-Phospho-D-glycerate (R01518, EC 5.4.2.12). Catalysed by 2,3-bisphosphoglycerate-independent phosphoglycerate mutase: Sbal195_0047.
4. 3-Phospho-D-glycerate <=> 3-Phospho-D-glyceroyl phosphate. ATP + 3-Phospho-D-glycerate <=> ADP + 3-Phospho-D-glyceroyl phosphate (R01512, EC 2.7.2.3). Catalysed by phosphoglycerate kinase: Sbal195_3657.
5. 3-Phospho-D-glyceroyl phosphate <=> D-Glyceraldehyde 3-phosphate. D-Glyceraldehyde 3-phosphate + Orthophosphate + NAD+ <=> 3-Phospho-D-glyceroyl phosphate + NADH + H+ (R01061, EC 1.2.1.12). Catalysed by glyceraldehyde 3-phosphate dehydrogenase (phosphorylating): Sbal195_2203, Sbal195_2205.
6. D-Glyceraldehyde 3-phosphate <=> Glycerone phosphate (R01015, EC 5.3.1.1). Catalysed by triosephosphate isomerase (TIM): Sbal195_3421.
7. Glycerone phosphate + D-Glyceraldehyde 3-phosphate <=> D-Fructose 1,6-bisphosphate. D-Fructose 1,6-bisphosphate <=> Glycerone phosphate + D-Glyceraldehyde 3-phosphate (R01068, EC 4.1.2.13). Catalysed by fructose-bisphosphate aldolase, class II: Sbal195_3656.
8. D-Fructose 1,6-bisphosphate <=> D-Fructose 6-phosphate. D-Fructose 1,6-bisphosphate + H2O <=> D-Fructose 6-phosphate + Orthophosphate (R00762, EC 3.1.3.11). Catalysed by fructose-1,6-bisphosphatase I: Sbal195_3844.

Ubiquinone biosynthesis, O2-independent, prokaryotes, chorismate (+ polyprenyl-PP) => ubiquinol (module M00989, complete in this genome):
1. Chorismate <=> 4-Hydroxybenzoate. Reaction R01302 (Sbal195_0130), as in step 1 of module M00117.
2. 4-Hydroxybenzoate + all-trans-Polyprenyl diphosphate <=> 4-Hydroxy-3-polyprenylbenzoate. Reaction R05000 (Sbal195_4014), as in step 2 of module M00117.
3. 4-Hydroxy-3-polyprenylbenzoate <=> 2-Polyprenylphenol. Reaction R04985 (Sbal195_3985, Sbal195_3714), as in step 3 of module M00117.
4. 2-Polyprenylphenol <=> 2-Polyprenyl-6-hydroxyphenol. 2-Polyprenylphenol + Prephenate + Acceptor <=> 2-Polyprenyl-6-hydroxyphenol + Phenylpyruvate + CO2 + Reduced acceptor (R13439, EC 1.97.1.15). Catalysed by 2-(all-trans-polyprenyl)phenol 6-hydroxylase (prephenate) UbiU: Sbal195_3340; 2-(all-trans-polyprenyl)phenol 6-hydroxylase (prephenate) UbiV: Sbal195_3341.
5. 2-Polyprenyl-6-hydroxyphenol <=> 2-Polyprenyl-6-methoxyphenol. Reaction R08769 (Sbal195_2405), as in step 5 of module M00117.
6. 2-Polyprenyl-6-methoxyphenol <=> 2-Methoxy-6-all-trans-polyprenyl-1,4-benzoquinol. 2-Polyprenyl-6-methoxyphenol + Prephenate + Acceptor <=> 2-Methoxy-6-all-trans-polyprenyl-1,4-benzoquinol + Phenylpyruvate + CO2 + Reduced acceptor (R13440, EC 1.97.1.15). Catalysed by 2-(all-trans-polyprenyl)phenol 6-hydroxylase (prephenate) UbiU: Sbal195_3340; 2-(all-trans-polyprenyl)phenol 6-hydroxylase (prephenate) UbiV: Sbal195_3341.
7. 2-Methoxy-6-all-trans-polyprenyl-1,4-benzoquinol <=> 5-Methoxy-2-methyl-3-(all-trans-polyprenyl)benzene-1,4-diol. Reaction R09737 (Sbal195_0431), as in step 7 of module M00117.
8. 5-Methoxy-2-methyl-3-(all-trans-polyprenyl)benzene-1,4-diol <=> 3-Demethylubiquinol. 5-Methoxy-2-methyl-3-(all-trans-polyprenyl)benzene-1,4-diol + Prephenate + Acceptor <=> 3-Demethylubiquinol + Phenylpyruvate + CO2 + Reduced acceptor (R13441, EC 1.97.1.15). Catalysed by 2-(all-trans-polyprenyl)phenol 6-hydroxylase (prephenate) UbiU: Sbal195_3340; 2-(all-trans-polyprenyl)phenol 6-hydroxylase (prephenate) UbiV: Sbal195_3341.
9. 3-Demethylubiquinol <=> Ubiquinol. Reaction R12657 (Sbal195_2405), as in step 9 of module M00117.

Methylcitrate cycle (module M00982, complete in this genome):
1. Oxaloacetate + Propanoyl-CoA <=> 2-Methylcitrate. 2-Methylcitrate + CoA <=> Propanoyl-CoA + Oxaloacetate + H2O (R00931, EC 2.3.3.5). Catalysed by 2-methylcitrate synthase: Sbal195_4141.
2. 2-Methylcitrate <=> 2-Methyl-trans-aconitate. 2-Methylcitrate <=> 2-Methyl-trans-aconitate + H2O (R11263, EC 4.2.1.117). Catalysed by 2-methylcitrate dehydratase (2-methyl-trans-aconitate forming): Sbal195_4142.
3. 2-Methyl-trans-aconitate <=> (Z)-But-2-ene-1,2,3-tricarboxylate (R11264, EC 5.3.3.-). Catalysed by 2-methylaconitate isomerase: Sbal195_4143.
4. (Z)-But-2-ene-1,2,3-tricarboxylate <=> (2S,3R)-3-Hydroxybutane-1,2,3-tricarboxylate. (2S,3R)-3-Hydroxybutane-1,2,3-tricarboxylate <=> (Z)-But-2-ene-1,2,3-tricarboxylate + H2O (R04425, EC 4.2.1.99). Catalysed by aconitate hydratase 2 / 2-methylisocitrate dehydratase: Sbal195_4046.
5. (2S,3R)-3-Hydroxybutane-1,2,3-tricarboxylate <=> Succinate. (2S,3R)-3-Hydroxybutane-1,2,3-tricarboxylate <=> Pyruvate + Succinate (R00409, EC 4.1.3.30). Catalysed by isocitrate/methylisocitrate lyase: Sbal195_1344; methylisocitrate lyase: Sbal195_4140.
6. Succinate <=> Fumarate. Reaction R02164 (Sbal195_0642, Sbal195_4076, Sbal195_2630, Sbal195_2629, Sbal195_2632, Sbal195_2631, Sbal195_0641, Sbal195_4075, Sbal195_0643, Sbal195_4077, Sbal195_4078), as in step 8 of module M00009.
7. Fumarate <=> (S)-Malate. Reaction R01082 (Sbal195_1951, Sbal195_0537), as in step 9 of module M00009.
8. (S)-Malate <=> Oxaloacetate. Reaction R00342 (Sbal195_3809), as in step 10 of module M00009.

Shikimate pathway, phosphoenolpyruvate + erythrose-4P => chorismate (module M00022, complete in this genome):
1. Phosphoenolpyruvate + D-Erythrose 4-phosphate <=> 2-Dehydro-3-deoxy-D-arabino-heptonate 7-phosphate. Phosphoenolpyruvate + D-Erythrose 4-phosphate + H2O <=> 2-Dehydro-3-deoxy-D-arabino-heptonate 7-phosphate + Orthophosphate (R01826, EC 2.5.1.54). Catalysed by 3-deoxy-7-phosphoheptulonate synthase: Sbal195_1291, Sbal195_2603, Sbal195_3828.
2. 2-Dehydro-3-deoxy-D-arabino-heptonate 7-phosphate <=> 3-Dehydroquinate. 2-Dehydro-3-deoxy-D-arabino-heptonate 7-phosphate <=> 3-Dehydroquinate + Orthophosphate (R03083, EC 4.2.3.4). Catalysed by 3-dehydroquinate synthase: Sbal195_4201.
3. 3-Dehydroquinate <=> 3-Dehydroshikimate. 3-Dehydroquinate <=> 3-Dehydroshikimate + H2O (R03084, EC 4.2.1.10). Catalysed by 3-dehydroquinate dehydratase II: Sbal195_3980.
4. 3-Dehydroshikimate <=> Shikimate. Shikimate + NADP+ <=> 3-Dehydroshikimate + NADPH + H+ (R02413, EC 1.1.1.25). Catalysed by shikimate dehydrogenase: Sbal195_0039.
5. Shikimate <=> Shikimate 3-phosphate. ATP + Shikimate <=> ADP + Shikimate 3-phosphate (R02412, EC 2.7.1.71). Catalysed by shikimate kinase: Sbal195_4202.
6. Shikimate 3-phosphate <=> 5-O-(1-Carboxyvinyl)-3-phosphoshikimate. Phosphoenolpyruvate + Shikimate 3-phosphate <=> Orthophosphate + 5-O-(1-Carboxyvinyl)-3-phosphoshikimate (R03460, EC 2.5.1.19). Catalysed by 3-phosphoshikimate 1-carboxyvinyltransferase: Sbal195_2398.
7. 5-O-(1-Carboxyvinyl)-3-phosphoshikimate <=> Chorismate. 5-O-(1-Carboxyvinyl)-3-phosphoshikimate <=> Chorismate + Orthophosphate (R01714, EC 4.2.3.5). Catalysed by chorismate synthase: Sbal195_2846.

Pyridoxal phosphate biosynthesis, erythrose-4P => pyridoxal-P (module M00124, complete in this genome):
1. D-Erythrose 4-phosphate <=> 4-Phospho-D-erythronate. D-Erythrose 4-phosphate + NAD+ + H2O <=> 4-Phospho-D-erythronate + NADH + H+ (R01825, EC 1.2.1.72). Catalysed by D-erythrose 4-phosphate dehydrogenase: Sbal195_3658.
2. 4-Phospho-D-erythronate <=> 2-Oxo-3-hydroxy-4-phosphobutanoate. 4-Phospho-D-erythronate + NAD+ <=> 2-Oxo-3-hydroxy-4-phosphobutanoate + NADH + H+ (R04210, EC 1.1.1.290). Catalysed by erythronate-4-phosphate dehydrogenase: Sbal195_2839.
3. 2-Oxo-3-hydroxy-4-phosphobutanoate <=> O-Phospho-4-hydroxy-L-threonine. O-Phospho-4-hydroxy-L-threonine + 2-Oxoglutarate <=> 2-Oxo-3-hydroxy-4-phosphobutanoate + L-Glutamate (R05085, EC 2.6.1.52). Catalysed by phosphoserine aminotransferase: Sbal195_2403.
4. O-Phospho-4-hydroxy-L-threonine <=> 2-Amino-3-oxo-4-phosphonooxybutyrate. O-Phospho-4-hydroxy-L-threonine + NAD+ <=> 2-Amino-3-oxo-4-phosphonooxybutyrate + NADH + H+ (R05681, EC 1.1.1.262). Catalysed by 4-hydroxythreonine-4-phosphate dehydrogenase: Sbal195_1080.
5. 2-Amino-3-oxo-4-phosphonooxybutyrate <=> 3-Amino-2-oxopropyl phosphate. 2-Amino-3-oxo-4-phosphonooxybutyrate <=> 3-Amino-2-oxopropyl phosphate + CO2 (R07406, EC 1.1.1.262). Catalysed by 4-hydroxythreonine-4-phosphate dehydrogenase: Sbal195_1080.
6. 3-Amino-2-oxopropyl phosphate <=> Pyridoxine phosphate. 3-Amino-2-oxopropyl phosphate + 1-Deoxy-D-xylulose 5-phosphate <=> Pyridoxine phosphate + Orthophosphate + 2 H2O (R05838, EC 2.6.99.2). Catalysed by pyridoxine 5-phosphate synthase: Sbal195_1281.
7. Pyridoxine phosphate <=> Pyridoxal phosphate. Pyridoxine phosphate + Oxygen <=> Hydrogen peroxide + Pyridoxal phosphate (R00278, EC 1.4.3.5). Catalysed by pyridoxamine 5'-phosphate oxidase: Sbal195_1807.

UDP-MurNAc biosynthesis, Fru-6P => UDP-MurNAc (module M00995, complete in this genome):
1. D-Fructose 6-phosphate <=> D-Glucosamine 6-phosphate. L-Glutamine + D-Fructose 6-phosphate <=> L-Glutamate + D-Glucosamine 6-phosphate (R00768, EC 2.6.1.16). Catalysed by glutamine---fructose-6-phosphate transaminase (isomerizing): Sbal195_1179, Sbal195_4502.
2. D-Glucosamine 6-phosphate <=> alpha-D-Glucosamine 1-phosphate. alpha-D-Glucosamine 1-phosphate <=> D-Glucosamine 6-phosphate (R02060, EC 5.4.2.10). Catalysed by phosphoglucosamine mutase: Sbal195_3018, Sbal195_3422.
3. alpha-D-Glucosamine 1-phosphate <=> N-Acetyl-alpha-D-glucosamine 1-phosphate. Acetyl-CoA + alpha-D-Glucosamine 1-phosphate <=> CoA + N-Acetyl-alpha-D-glucosamine 1-phosphate (R05332, EC 2.3.1.157). Catalysed by bifunctional UDP-N-acetylglucosamine pyrophosphorylase / glucosamine-1-phosphate N-acetyltransferase: Sbal195_4505.
4. N-Acetyl-alpha-D-glucosamine 1-phosphate <=> UDP-N-acetyl-alpha-D-glucosamine. UTP + N-Acetyl-alpha-D-glucosamine 1-phosphate <=> Diphosphate + UDP-N-acetyl-alpha-D-glucosamine (R00416, EC 2.7.7.23). Catalysed by bifunctional UDP-N-acetylglucosamine pyrophosphorylase / glucosamine-1-phosphate N-acetyltransferase: Sbal195_4505.
5. UDP-N-acetyl-alpha-D-glucosamine <=> UDP-N-acetyl-3-(1-carboxyvinyl)-D-glucosamine. Phosphoenolpyruvate + UDP-N-acetyl-alpha-D-glucosamine <=> UDP-N-acetyl-3-(1-carboxyvinyl)-D-glucosamine + Orthophosphate (R00660, EC 2.5.1.7). Catalysed by UDP-N-acetylglucosamine 1-carboxyvinyltransferase: Sbal195_0728.
6. UDP-N-acetyl-3-(1-carboxyvinyl)-D-glucosamine <=> UDP-N-acetylmuramate. UDP-N-acetylmuramate + NAD+ <=> UDP-N-acetyl-3-(1-carboxyvinyl)-D-glucosamine + NADH + H+ (R03191, EC 1.3.1.98). Catalysed by UDP-N-acetylmuramate dehydrogenase: Sbal195_0183. Alternatively: UDP-N-acetylmuramate + NADP+ <=> UDP-N-acetyl-3-(1-carboxyvinyl)-D-glucosamine + NADPH + H+ (R03192, EC 1.3.1.98). Catalysed by UDP-N-acetylmuramate dehydrogenase: Sbal195_0183.

Tryptophan biosynthesis, chorismate => tryptophan (module M00023, complete in this genome):
1. Chorismate <=> Anthranilate. Chorismate + Ammonia <=> Anthranilate + Pyruvate + H2O (R00985, EC 4.1.3.27). Catalysed by anthranilate synthase component I: Sbal195_2801; anthranilate synthase component II: Sbal195_2802. Alternatively: Chorismate + L-Glutamine <=> Anthranilate + Pyruvate + L-Glutamate (R00986, EC 4.1.3.27). Catalysed by anthranilate synthase component I: Sbal195_2801; anthranilate synthase component II: Sbal195_2802.
2. Anthranilate <=> N-(5-Phospho-D-ribosyl)anthranilate. N-(5-Phospho-D-ribosyl)anthranilate + Diphosphate <=> Anthranilate + 5-Phospho-alpha-D-ribose 1-diphosphate (R01073, EC 2.4.2.18). Catalysed by anthranilate phosphoribosyltransferase: Sbal195_2803.
3. N-(5-Phospho-D-ribosyl)anthranilate <=> 1-(2-Carboxyphenylamino)-1-deoxy-D-ribulose 5-phosphate (R03509, EC 5.3.1.24). Catalysed by indole-3-glycerol phosphate synthase / phosphoribosylanthranilate isomerase: Sbal195_2804.
4. 1-(2-Carboxyphenylamino)-1-deoxy-D-ribulose 5-phosphate <=> Indoleglycerol phosphate. 1-(2-Carboxyphenylamino)-1-deoxy-D-ribulose 5-phosphate <=> Indoleglycerol phosphate + CO2 + H2O (R03508, EC 4.1.1.48). Catalysed by indole-3-glycerol phosphate synthase / phosphoribosylanthranilate isomerase: Sbal195_2804.
5. Indoleglycerol phosphate <=> L-Tryptophan. L-Serine + Indoleglycerol phosphate <=> L-Tryptophan + D-Glyceraldehyde 3-phosphate + H2O (R02722, EC 4.2.1.20). Catalysed by tryptophan synthase alpha chain: Sbal195_2806; tryptophan synthase beta chain: Sbal195_2805.

Glyoxylate cycle (module M00012, complete in this genome):
1. Acetyl-CoA + Oxaloacetate <=> Citrate. Reaction R00351 (Sbal195_2633, Sbal195_4141), as in step 1 of module M00009.
2. Citrate <=> cis-Aconitate. Reaction R01325 (Sbal195_4046), as in step 2 of module M00009.
3. cis-Aconitate <=> Isocitrate. Reaction R01900 (Sbal195_4046), as in step 2 of module M00009.
4. Isocitrate <=> Glyoxylate. Isocitrate <=> Succinate + Glyoxylate (R00479, EC 4.1.3.1). Catalysed by isocitrate/methylisocitrate lyase: Sbal195_1344.
5. Acetyl-CoA + Glyoxylate <=> (S)-Malate. (S)-Malate + CoA <=> Acetyl-CoA + H2O + Glyoxylate (R00472, EC 2.3.3.9). Catalysed by malate synthase: Sbal195_1343.
6. (S)-Malate <=> Oxaloacetate. Reaction R00342 (Sbal195_3809), as in step 10 of module M00009.

Pyrimidine deoxyribonucleotide biosynthesis, UDP => dTTP (module M00938, complete in this genome):
1. UDP <=> dUDP. Reaction R02018 (Sbal195_2407, Sbal195_2408), as in step 7 of module M00053.
2. dUDP <=> dUTP. Reaction R02331 (Sbal195_2493), as in step 8 of module M00053.
3. dUTP <=> dUMP. dUTP + H2O <=> dUMP + Diphosphate (R02100, EC 3.6.1.23). Catalysed by dUTP diphosphatase: Sbal195_0386.
4. dUMP <=> dTMP. dUMP + 5,10-Methylenetetrahydrofolate <=> Dihydrofolate + dTMP (R02101, EC 2.1.1.45). Catalysed by thymidylate synthase: Sbal195_1265.
5. dTMP <=> dTDP. ATP + dTMP <=> ADP + dTDP (R02094, EC 2.7.4.9). Catalysed by dTMP kinase: Sbal195_2572.
6. dTDP <=> dTTP. ATP + dTDP <=> ADP + dTTP (R02093, EC 2.7.4.6). Catalysed by nucleoside-diphosphate kinase: Sbal195_2493.

Guanine ribonucleotide biosynthesis, IMP => GDP,GTP (module M00050, complete in this genome):
1. IMP <=> Xanthosine 5'-phosphate. IMP + NAD+ + H2O <=> Xanthosine 5'-phosphate + NADH + H+ (R01130, EC 1.1.1.205). Catalysed by IMP dehydrogenase: Sbal195_3142.
2. Xanthosine 5'-phosphate <=> GMP. ATP + Xanthosine 5'-phosphate + Ammonia <=> AMP + Diphosphate + GMP (R01230, EC 6.3.5.2). Catalysed by GMP synthase (glutamine-hydrolysing): Sbal195_3141, Sbal195_3609. Alternatively: ATP + Xanthosine 5'-phosphate + L-Glutamine + H2O <=> AMP + Diphosphate + GMP + L-Glutamate (R01231, EC 6.3.5.2). Catalysed by GMP synthase (glutamine-hydrolysing): Sbal195_3141, Sbal195_3609.
3. GMP <=> GDP. ATP + GMP <=> ADP + GDP (R00332, EC 2.7.4.8). Catalysed by guanylate kinase: Sbal195_0360.
4. GDP <=> GTP. ATP + GDP <=> ADP + GTP (R00330, EC 2.7.4.6). Catalysed by nucleoside-diphosphate kinase: Sbal195_2493.

Pyrimidine ribonucleotide biosynthesis, UMP => UDP/UTP,CDP/CTP (module M00052, complete in this genome):
1. UMP <=> UDP. ATP + UMP <=> ADP + UDP (R00158, EC 2.7.4.22). Catalysed by uridylate kinase: Sbal195_1483.
2. UDP <=> UTP. ATP + UDP <=> ADP + UTP (R00156, EC 2.7.4.6). Catalysed by nucleoside-diphosphate kinase: Sbal195_2493.
3. UTP <=> CTP. ATP + UTP + Ammonia <=> ADP + Orthophosphate + CTP (R00571, EC 6.3.4.2). Catalysed by CTP synthase: Sbal195_3280. Alternatively: ATP + UTP + L-Glutamine + H2O <=> ADP + Orthophosphate + CTP + L-Glutamate (R00573, EC 6.3.4.2). Catalysed by CTP synthase: Sbal195_3280.
4. CTP <=> CDP. ATP + CDP <=> ADP + CTP (R00570, EC 2.7.4.6). Catalysed by nucleoside-diphosphate kinase: Sbal195_2493.

Tyrosine degradation, tyrosine => homogentisate (module M00044, complete in this genome):
1. L-Tyrosine <=> 3-(4-Hydroxyphenyl)pyruvate. L-Tyrosine + 2-Oxoglutarate <=> 3-(4-Hydroxyphenyl)pyruvate + L-Glutamate (R00734, EC 2.6.1.1, 2.6.1.57, 2.6.1.9). Catalysed by aspartate aminotransferase: Sbal195_2399; histidinol-phosphate aminotransferase: Sbal195_2538; aromatic-amino-acid transaminase: Sbal195_2206.
2. 3-(4-Hydroxyphenyl)pyruvate <=> Homogentisate. 3-(4-Hydroxyphenyl)pyruvate + Oxygen <=> Homogentisate + CO2 (R02521, EC 1.13.11.27). Catalysed by 4-hydroxyphenylpyruvate dioxygenase: Sbal195_2729.
3. Homogentisate <=> 4-Maleylacetoacetate. Homogentisate + Oxygen <=> 4-Maleylacetoacetate (R02519, EC 1.13.11.5). Catalysed by homogentisate 1,2-dioxygenase: Sbal195_2728.
4. 4-Maleylacetoacetate <=> 4-Fumarylacetoacetate (R03181, EC 5.2.1.2). Catalysed by maleylacetoacetate isomerase: Sbal195_1519.
5. 4-Fumarylacetoacetate <=> Acetoacetate + Fumarate. Acetoacetate + Fumarate <=> 4-Fumarylacetoacetate + H2O (R01364, EC 3.7.1.2). Catalysed by fumarylacetoacetate (FAA) hydrolase: Sbal195_1518.

NAD biosynthesis, aspartate => quinolinate => NAD (module M00115, complete in this genome):
1. L-Aspartate <=> Iminoaspartate. L-Aspartate + Oxygen <=> Iminoaspartate + Hydrogen peroxide (R00481, EC 1.4.3.16). Catalysed by L-aspartate oxidase: Sbal195_1271.
2. Iminoaspartate <=> Quinolinate. Quinolinate + 2 H2O + Orthophosphate <=> Iminoaspartate + Glycerone phosphate (R04292, EC 2.5.1.72). Catalysed by quinolinate synthase: Sbal195_2202.
3. Quinolinate <=> Nicotinate D-ribonucleotide. Nicotinate D-ribonucleotide + Diphosphate + CO2 <=> Quinolinate + 5-Phospho-alpha-D-ribose 1-diphosphate (R03348, EC 2.4.2.19). Catalysed by nicotinate-nucleotide pyrophosphorylase (carboxylating): Sbal195_4058.
4. Nicotinate D-ribonucleotide <=> Deamino-NAD+. ATP + Nicotinate D-ribonucleotide <=> Diphosphate + Deamino-NAD+ (R03005, EC 2.7.7.18). Catalysed by nicotinate-nucleotide adenylyltransferase: Sbal195_3450.
5. Deamino-NAD+ <=> NAD+. ATP + Deamino-NAD+ + Ammonia <=> AMP + Diphosphate + NAD+ (R00189, EC 6.3.1.5). Catalysed by NAD+ synthase: Sbal195_2658.

Coenzyme A biosynthesis, pantothenate => CoA (module M00120, complete in this genome):
1. Pantothenate <=> D-4'-Phosphopantothenate. ATP + Pantothenate <=> ADP + D-4'-Phosphopantothenate (R03018, EC 2.7.1.33). Catalysed by type I pantothenate kinase: Sbal195_0185.
2. D-4'-Phosphopantothenate <=> (R)-4'-Phosphopantothenoyl-L-cysteine. CTP + D-4'-Phosphopantothenate + L-Cysteine <=> CMP + Diphosphate + (R)-4'-Phosphopantothenoyl-L-cysteine (R04231, EC 6.3.2.5). Catalysed by phosphopantothenoylcysteine decarboxylase / phosphopantothenate---cysteine ligase: Sbal195_0387.
3. (R)-4'-Phosphopantothenoyl-L-cysteine <=> Pantetheine 4'-phosphate. (R)-4'-Phosphopantothenoyl-L-cysteine <=> Pantetheine 4'-phosphate + CO2 (R03269, EC 4.1.1.36). Catalysed by phosphopantothenoylcysteine decarboxylase / phosphopantothenate---cysteine ligase: Sbal195_0387.
4. Pantetheine 4'-phosphate <=> Dephospho-CoA. ATP + Pantetheine 4'-phosphate <=> Diphosphate + Dephospho-CoA (R03035, EC 2.7.7.3). Catalysed by pantetheine-phosphate adenylyltransferase: Sbal195_4471.
5. Dephospho-CoA <=> CoA. ATP + Dephospho-CoA <=> ADP + CoA (R00130, EC 2.7.1.24). Catalysed by dephospho-CoA kinase: Sbal195_4063.

Biotin biosynthesis, pimeloyl-ACP/CoA => biotin (module M00123, complete in this genome):
1. Pimeloyl-[acyl-carrier protein] <=> 8-Amino-7-oxononanoate. Pimeloyl-[acyl-carrier protein] + L-Alanine <=> 8-Amino-7-oxononanoate + Acyl-carrier protein + CO2 (R10124, EC 2.3.1.47). Catalysed by 8-amino-7-oxononanoate synthase: Sbal195_1796.
2. New starting compound: Pimeloyl-CoA <=> 8-Amino-7-oxononanoate. Pimeloyl-CoA + L-Alanine <=> 8-Amino-7-oxononanoate + CoA + CO2 (R03210, EC 2.3.1.47). Catalysed by 8-amino-7-oxononanoate synthase: Sbal195_1796.
3. 8-Amino-7-oxononanoate <=> 7,8-Diaminononanoate. S-Adenosyl-L-methionine + 8-Amino-7-oxononanoate <=> S-Adenosyl-4-methylthio-2-oxobutanoate + 7,8-Diaminononanoate (R03231, EC 2.6.1.62). Catalysed by adenosylmethionine---8-amino-7-oxononanoate aminotransferase: Sbal195_1794.
4. 7,8-Diaminononanoate <=> Dethiobiotin. ATP + 7,8-Diaminononanoate + CO2 <=> ADP + Orthophosphate + Dethiobiotin (R03182, EC 6.3.3.3). Catalysed by dethiobiotin synthetase: Sbal195_1798.
5. Dethiobiotin <=> Biotin. Dethiobiotin + Sulfur donor + 2 S-Adenosyl-L-methionine + 2 e- + 2 H+ <=> Biotin + 2 L-Methionine + 2 5'-Deoxyadenosine (R01078, EC 2.8.1.6). Catalysed by biotin synthase: Sbal195_1795.

Molybdenum cofactor biosynthesis, GTP => molybdenum cofactor (module M00880, complete in this genome):
1. GTP <=> (8S)-3',8-Cyclo-7,8-dihydroguanosine 5'-triphosphate. GTP + S-Adenosyl-L-methionine + Reduced acceptor <=> (8S)-3',8-Cyclo-7,8-dihydroguanosine 5'-triphosphate + 5'-Deoxyadenosine + L-Methionine + Acceptor (R09394, EC 4.1.99.22). Catalysed by GTP 3',8-cyclase: Sbal195_0285, Sbal195_4462.
2. (8S)-3',8-Cyclo-7,8-dihydroguanosine 5'-triphosphate <=> Precursor Z. (8S)-3',8-Cyclo-7,8-dihydroguanosine 5'-triphosphate + H2O <=> Precursor Z + Diphosphate (R11372, EC 4.6.1.17). Catalysed by cyclic pyranopterin monophosphate synthase: Sbal195_0286.
3. Precursor Z <=> Molybdopterin. Precursor Z + 2 Thiocarboxy-[sulfur-carrier protein] <=> Molybdopterin + 2 Sulfur-carrier protein (R09395, EC 2.8.1.12). Catalysed by molybdopterin synthase catalytic subunit: Sbal195_0288.
4. Molybdopterin <=> Adenylated molybdopterin. ATP + Molybdopterin <=> Diphosphate + Adenylated molybdopterin (R09726, EC 2.7.7.75). Catalysed by molybdopterin adenylyltransferase: Sbal195_0070.
5. Adenylated molybdopterin <=> Molybdoenzyme molybdenum cofactor. Adenylated molybdopterin + Molybdate <=> Molybdoenzyme molybdenum cofactor + AMP + H2O (R09735, EC 2.10.1.1). Catalysed by molybdopterin molybdotransferase: Sbal195_0136, Sbal195_4461.

Adenine ribonucleotide biosynthesis, IMP => ADP,ATP (module M00049, complete in this genome):
1. IMP <=> N6-(1,2-Dicarboxyethyl)-AMP. GTP + IMP + L-Aspartate <=> GDP + Orthophosphate + N6-(1,2-Dicarboxyethyl)-AMP (R01135, EC 6.3.4.4). Catalysed by adenylosuccinate synthase: Sbal195_0735, Sbal195_3331.
2. N6-(1,2-Dicarboxyethyl)-AMP <=> AMP. N6-(1,2-Dicarboxyethyl)-AMP <=> Fumarate + AMP (R01083, EC 4.3.2.2). Catalysed by adenylosuccinate lyase: Sbal195_2593.
3. AMP <=> ADP. ATP + AMP <=> 2 ADP (R00127, EC 2.7.4.3). Catalysed by adenylate kinase: Sbal195_2661.
4. ADP <=> ATP. ATP + NDP <=> ADP + Nucleoside triphosphate (R00331, EC 2.7.4.6). Catalysed by nucleoside-diphosphate kinase: Sbal195_2493.

CMP-KDO biosynthesis, ribulose-5P => CMP-KDO (module M00063, complete in this genome):
1. D-Ribulose 5-phosphate <=> D-Arabinose 5-phosphate. D-Arabinose 5-phosphate <=> D-Ribulose 5-phosphate (R01530, EC 5.3.1.13). Catalysed by arabinose-5-phosphate isomerase: Sbal195_0721.
2. D-Arabinose 5-phosphate <=> 3-Deoxy-D-manno-octulosonate 8-phosphate. 3-Deoxy-D-manno-octulosonate 8-phosphate + Orthophosphate <=> Phosphoenolpyruvate + D-Arabinose 5-phosphate + H2O (R03254, EC 2.5.1.55). Catalysed by 2-dehydro-3-deoxyphosphooctonate aldolase (KDO 8-P synthase): Sbal195_3731.
3. 3-Deoxy-D-manno-octulosonate 8-phosphate <=> 3-Deoxy-D-manno-octulosonate. 3-Deoxy-D-manno-octulosonate 8-phosphate + H2O <=> 3-Deoxy-D-manno-octulosonate + Orthophosphate (R03350, EC 3.1.3.45). Catalysed by 3-deoxy-D-manno-octulosonate 8-phosphate phosphatase (KDO 8-P phosphatase): Sbal195_0720.
4. 3-Deoxy-D-manno-octulosonate <=> CMP-3-deoxy-D-manno-octulosonate. CTP + 3-Deoxy-D-manno-octulosonate <=> Diphosphate + CMP-3-deoxy-D-manno-octulosonate (R03351, EC 2.7.7.38). Catalysed by 3-deoxy-manno-octulosonate cytidylyltransferase (CMP-KDO synthetase): Sbal195_2478.

C1-unit interconversion, prokaryotes (module M00140, complete in this genome):
1. Tetrahydrofolate <=> 5,10-Methylenetetrahydrofolate. 5,10-Methylenetetrahydrofolate + Glycine + H2O <=> Tetrahydrofolate + L-Serine (R00945, EC 2.1.2.1). Catalysed by glycine hydroxymethyltransferase: Sbal195_3305.
2. 5,10-Methylenetetrahydrofolate <=> 5,10-Methenyltetrahydrofolate. 5,10-Methylenetetrahydrofolate + NADP+ <=> 5,10-Methenyltetrahydrofolate + NADPH (R01220, EC 1.5.1.5). Catalysed by methylenetetrahydrofolate dehydrogenase (NADP+) / methenyltetrahydrofolate cyclohydrolase: Sbal195_1625.
3. 5,10-Methenyltetrahydrofolate <=> 10-Formyltetrahydrofolate. 5,10-Methenyltetrahydrofolate + H2O <=> 10-Formyltetrahydrofolate + H+ (R01655, EC 3.5.4.9). Catalysed by methylenetetrahydrofolate dehydrogenase (NADP+) / methenyltetrahydrofolate cyclohydrolase: Sbal195_1625.
4. 10-Formyltetrahydrofolate <=> Tetrahydrofolate. Tetrahydrofolate + Formate + ATP <=> ADP + Orthophosphate + 10-Formyltetrahydrofolate (R00943, EC 6.3.4.3). Catalysed by formate--tetrahydrofolate ligase: Sbal195_3930.

Histidine degradation, histidine => N-formiminoglutamate => glutamate (module M00045, complete in this genome):
1. L-Histidine <=> Urocanate. L-Histidine <=> Urocanate + Ammonia (R01168, EC 4.3.1.3). Catalysed by histidine ammonia-lyase: Sbal195_0103, Sbal195_0341.
2. Urocanate <=> 4-Imidazolone-5-propanoate. 4-Imidazolone-5-propanoate <=> Urocanate + H2O (R02914, EC 4.2.1.49). Catalysed by urocanate hydratase: Sbal195_0102.
3. 4-Imidazolone-5-propanoate <=> N-Formimino-L-glutamate. 4-Imidazolone-5-propanoate + H2O <=> N-Formimino-L-glutamate (R02288, EC 3.5.2.7). Catalysed by imidazolonepropionase: Sbal195_0100.
4. N-Formimino-L-glutamate <=> N-Formyl-L-glutamate. Reaction R02286. No gene is listed for this step.
5. N-Formyl-L-glutamate <=> L-Glutamate. Reaction R00525. No gene is listed for this step.
Alternative to steps 4-5: N-Formimino-L-glutamate <=> L-Glutamate. N-Formimino-L-glutamate + H2O <=> L-Glutamate + Formamide (R02285, EC 3.5.3.8). Catalysed by formiminoglutamase: Sbal195_0432.

Entner-Doudoroff pathway, glucose-6P => glyceraldehyde-3P + pyruvate (module M00008, complete in this genome):
1. beta-D-Glucose 6-phosphate <=> D-Glucono-1,5-lactone 6-phosphate. Reaction R02736 (Sbal195_2175), as in step 1 of module M00004.
2. D-Glucono-1,5-lactone 6-phosphate <=> 6-Phospho-D-gluconate. Reaction R02035 (Sbal195_2176), as in step 2 of module M00004.
3. 6-Phospho-D-gluconate <=> 2-Dehydro-3-deoxy-6-phospho-D-gluconate. 6-Phospho-D-gluconate <=> 2-Dehydro-3-deoxy-6-phospho-D-gluconate + H2O (R02036, EC 4.2.1.12). Catalysed by phosphogluconate dehydratase: Sbal195_2177.
4. 2-Dehydro-3-deoxy-6-phospho-D-gluconate <=> D-Glyceraldehyde 3-phosphate + Pyruvate (R05605, EC 4.1.2.14). Catalysed by 2-dehydro-3-deoxyphosphogluconate aldolase / (4S)-4-hydroxy-2-oxoglutarate aldolase: Sbal195_2178.

Assimilatory sulfate reduction, sulfate => H2S (module M00176, complete in this genome):
1. Sulfate <=> Adenylyl sulfate. ATP + Sulfate <=> Diphosphate + Adenylyl sulfate (R00529, EC 2.7.7.4). Catalysed by sulfate adenylyltransferase subunit 1: Sbal195_0963; sulfate adenylyltransferase subunit 2: Sbal195_0962.
2. Adenylyl sulfate <=> 3'-Phosphoadenylyl sulfate. ATP + Adenylyl sulfate <=> ADP + 3'-Phosphoadenylyl sulfate (R00509, EC 2.7.1.25). Catalysed by adenylylsulfate kinase: Sbal195_0965.
3. 3'-Phosphoadenylyl sulfate <=> Sulfite. Thioredoxin + 3'-Phosphoadenylyl sulfate <=> Thioredoxin disulfide + Sulfite + Adenosine 3',5'-bisphosphate (R02021, EC 1.8.4.8). Catalysed by phosphoadenosine phosphosulfate reductase: Sbal195_0955.
4. Sulfite <=> Hydrogen sulfide. Hydrogen sulfide + 3 NADP+ + 3 H2O <=> Sulfite + 3 NADPH + 3 H+ (R00858, EC 1.8.1.2). Catalysed by sulfite reductase (NADPH) flavoprotein alpha-component: Sbal195_0953; sulfite reductase (NADPH) hemoprotein beta-component: Sbal195_0954.

Glycine cleavage system (module M00621, complete in this genome):
1. Glycine + Lipoylprotein <=> [Protein]-S8-aminomethyldihydrolipoyllysine + CO2 (R03425, EC 1.4.4.2). Catalysed by glycine cleavage system P protein (glycine dehydrogenase): Sbal195_3799.
2. [Protein]-S8-aminomethyldihydrolipoyllysine + Tetrahydrofolate <=> Dihydrolipoylprotein + 5,10-Methylenetetrahydrofolate + Ammonia (R04125, EC 2.1.2.10). Catalysed by glycine cleavage system T protein (aminomethyltransferase): Sbal195_3801.
3. Dihydrolipoylprotein <=> Lipoylprotein. Dihydrolipoylprotein + NAD+ <=> Lipoylprotein + NADH + H+ (R03815, EC 1.8.1.4). Catalysed by dihydrolipoyl dehydrogenase: Sbal195_4052.
